Gut microbiome atlas model msp_0033: Glyoxylate and dicarboxylate metabolism
Organism: Bacteroides fragilis 2 (metagenomic species pangenome msp_0033)
11 reactions.
The model file names no subsystems; reactions are grouped by the subsystem or pathway that their identifiers have in BiGG, VMH, KEGG or MetaCyc, so a group may be only a fragment of its pathway.

1. hydrogen-peroxide:hydrogen-peroxide oxidoreductase (rxn00006), EC 1.11.1.6
   2 H2O2 → 2 H2O + O2  (cytosol)

2. 4-Hydroxy-2-oxoglutarate glyoxylate-lyase (rxn00328), EC 4.1.3.16, 4.1.1.3, 4.1.2.14
   4-Hydroxy-2-oxoglutarate → Pyruvate + Glyoxalate  (cytosol)

3. Glycolate:NAD+ oxidoreductase (rxn00512), EC 1.1.1.26, 1.1.1.29
   NADH + Glyoxalate + H+ → NAD + Glycolate  (cytosol)

4. (S)-2-Hydroxy-acid:oxygen 2-oxidoreductase (rxn00333), EC 1.1.3.15
   O2 + Glycolate → H2O2 + Glyoxalate  (cytosol)

5. Formate:NAD+ oxidoreductase (rxn00371), EC 1.2.1.2
   NAD + Formate → NADH + CO2  (cytosol)

6. glycine synthase (rxn00908), EC 2.1.2.10
   NAD + Glycine + Tetrahydrofolate ⇌ NADH + CO2 + NH3 + 5-10-Methylenetetrahydrofolate  (cytosol)

7. 2-Phosphoglycolate phosphohydrolase (rxn00980), EC 3.1.3.18
   H2O + 2-Phosphoglycolate → Phosphate + H+ + Glycolate  (cytosol)

8. Glycol:NAD+ oxidoreductase (rxn01305), EC 1.1.1.77
   NAD + 1,2-Ethanediol ⇌ NADH + H+ + Glycolaldehyde  (cytosol)

9. glycolaldehyde:NAD+ oxidoreductase (rxn00979), EC 1.2.1.21
   H2O + NAD + Glycolaldehyde → NADH + 2 H+ + Glycolate  (cytosol)

10. (R)-3-Hydroxybutanoyl-CoA:NADP+ oxidoreductase (rxn01453), EC 1.1.1.36
   NADPH + H+ + Acetoacetyl-CoA → NADP + (R)-3-Hydroxybutanoyl-CoA  (cytosol)

11. L-Glutamate:ferredoxin oxidoreductase (transaminating) (rxn12822), EC 1.4.7.1
   2-Oxoglutarate + L-Glutamine + 2 H+ + 2 Reducedferredoxin → 2 L-Glutamate + 2 Oxidizedferredoxin  (cytosol)